BU (cumbof/muODE): N-acetylneuraminate and N-acetylmannosamine degradation II
Organism: an organism or community that the file does not name
6 reactions and 4 genes.

reaction | equation | compartment | EC | gene rule | PMID
rxn00897_c0: N-acetyl-D-glucosamine 2-epimerase | N-Acetyl-D-glucosamine <=> N-Acetyl-D-mannosamine | cytosol | 5.1.3.8 | CP102263_1_2286 or CP102263_1_400 or CP102263_1_637 | -
rxn01322_c0: N-Acetylneuraminate pyruvate-lyase (N-acetyl-D-mannosamine-forming) | Neu5Ac <=> Pyruvate + N-Acetyl-D-mannosamine | cytosol | 4.1.3.3 | CP102263_1_2742 | -
rxn15266_c0: N-Acetylneuraminate pyruvate-lyase (N-acetyl-D-mannosamine-forming) | 5-acetamido-3,5-dideoxy-D-glycero-alpha-D-galacto-non-2-ulopyranosonate <=> Pyruvate + N-Acetyl-D-mannosamine | cytosol | 4.1.3.3 | CP102263_1_2742 | -
rxn15267_c0: N-Acetylneuraminate pyruvate-lyase (N-acetyl-D-mannosamine-forming) | 5-acetamido-3,5-dideoxy-D-glycero-beta-D-galacto-non-2-ulopyranosonate <=> Pyruvate + N-Acetyl-D-mannosamine | cytosol | 4.1.3.3 | CP102263_1_2742 | -
rxn15161_c0: N-acetyl-D-glucosamine 2-epimerase | N-Acetyl-beta-D-glucosamine <=> N-Acetyl-D-mannosamine | cytosol | 5.1.3.8 | CP102263_1_2286 or CP102263_1_400 or CP102263_1_637 | -
rxn06208_c0: N-Acyl-D-glucosamine 2-epimerase | N-Acyl-D-glucosamine <=> N-Acyl-D-mannosamine | cytosol | 5.1.3.8 | CP102263_1_2286 or CP102263_1_400 or CP102263_1_637 | -

Genes: CP102263_1_2286, CP102263_1_400, CP102263_1_637, CP102263_1_2742